One subsystem of 1395589.3 (emmamglass/PATHGENN), a genome-scale metabolic model of Leptospira interrogans serovar Linhai str. 56609: 11 reactions and 8 genes.
The model file names no subsystems; reactions are grouped by the subsystem or pathway that their identifiers have in BiGG, VMH, KEGG or MetaCyc, so a group may be only a fragment of its pathway.
Identifiers like lil:LA_1147 are KEGG genes, often of other species, which seem to stand in for this genome's matching genes.

1. 3,4-Dihydroxy-2-butanone 4-phosphate synthase, EC 4.1.99.12
   D-Ribulose5-phosphate -> 3-4-dihydroxy-2-butanone4-phosphate + Formate + H+  (cytosol)
   Genes: lil:LA_1147

2. 5-amino-6-(D-ribitylamino)uracil butanedionetransferase, EC 2.5.1.78
   4--1-D-Ribitylamino-5-aminouracil + 3-4-dihydroxy-2-butanone4-phosphate -> 2 H2O + Phosphate + H+ + 6-7-Dimethyl-8--1-D-ribityllumazine  (cytosol)
   Genes: lic:LIC_10403

3. 6,7-Dimethyl-8-(1-D-ribityl)lumazine:6,7-dimethyl-8-(1-D-ribityl), EC 2.5.1.9
   2 6-7-Dimethyl-8--1-D-ribityllumazine + H+ -> Riboflavin + 4--1-D-Ribitylamino-5-aminouracil  (cytosol)
   Genes: lil:LA_1145

4. ATP:riboflavin 5'-phosphotransferase, EC 2.7.1.26
   ATP + Riboflavin <-> ADP + FMN  (cytosol)
   Genes: sbr:SY1_23010 or lic:LIC_10728

5. ATP:FMN adenylyltransferase, EC 2.7.7.2
   ATP + FMN -> PPi + FAD  (cytosol)
   Genes: sbr:SY1_23010 or lic:LIC_10728

6. GTP 7,8-8,9-dihydrolase (diphosphate-forming), EC 3.5.4.25
   3 H2O + GTP -> PPi + Formate + 3 H+ + 2,5-Diamino-6-(5'-phosphoribosylamino)-4-pyrimidineone  (cytosol)
   Genes: lil:LA_1147

7. 2,5-Diamino-6-(5-Phospho-D-Ribitylamino)Pyrimidin-4(3H)-One:Nad+ 1'-Oxidoreductase, EC 1.1.1.302
   2,5-Diamino-6-(5'-phosphoribosylamino)-4-pyrimidineone + NADH + H+ <-> 2,5-diamino-6-ribitylamino-4(3H)-pyrimidinone 5'-phosphate + NAD  (cytosol)
   Genes: lis:LIL_13305

8. 2,5-Diamino-6-(5-Phospho-D-Ribitylamino)Pyrimidin-4(3H)-One:Nadp+ 1'-Oxidoreductase, EC 1.1.1.302
   NADPH + H+ + 2,5-Diamino-6-(5'-phosphoribosylamino)-4-pyrimidineone <-> NADP + 2,5-diamino-6-ribitylamino-4(3H)-pyrimidinone 5'-phosphate  (cytosol)
   Genes: lis:LIL_13305

9. 2,5-Diamino-6-hydroxy-4-(5-phosphoribosylamino)-pyrimidine 2-aminohydrolase, EC 3.5.4.26
   H2O + H+ + 2,5-Diamino-6-(5'-phosphoribosylamino)-4-pyrimidineone -> 5-Amino-6--5-phosphoribosylaminouracil + NH3  (cytosol)
   Genes: lis:LIL_11081

10. 5-Amino-6-(5-Phosphoribitylamino)Uracil:Nadp+ 1'-Oxidoreductase, EC 1.1.1.193
   5-Amino-6--5-phosphoribitylaminouracil + NADP <-> NADPH + H+ + 5-Amino-6--5-phosphoribosylaminouracil  (cytosol)
   Genes: lis:LIL_11081

11. 5-amino-6-(5-phosphoribitylamino)uracil phosphatase, EC 3.1.3.-, 3.1.3.104
   H2O + 5-Amino-6--5-phosphoribitylaminouracil -> Phosphate + 4--1-D-Ribitylamino-5-aminouracil  (cytosol)
   Genes: bcoh:BC6307_04420

Genes: lil:LA_1145, lis:LIL_13305, lil:LA_1147, sbr:SY1_23010, lic:LIC_10728, lic:LIC_10403, lis:LIL_11081, bcoh:BC6307_04420

Subsystem: Riboflavin metabolism